One subsystem of AGORA 1.03 Trabulsiella guamensis ATCC 49490, a genome-scale metabolic model of Trabulsiella guamensis ATCC 49490: 4 reactions and 6 genes.

1. (S)-3-Hydroxybutanoyl-coa[c] 3-epimerase
   (S)-3-hydroxybutanoyl-CoA(4-) <=> (R)-3-hydroxybutanoyl-CoA(4-)  (cytosol)
   Genes: (g.244739.CDS.2627 or g.244739.CDS.3137 or g.244739.CDS.3032) or (g.244739.CDS.3032 or g.244739.CDS.3137 or g.244739.CDS.2627)

2. acyl-CoA dehydrogenase (butanoyl-CoA), EC 1.3.1.44, 1.3.1.9, 1.3.99.2
   crotonoyl-CoA(4-) + H+ + NADH <=> Butanoyl-CoA + NAD+  (cytosol)
   Genes: g.244739.CDS.1223

3. malate decarboxylating oxidoreductase (decarboxylating), EC 1.1.1.83
   D-Malate + NAD+ => CO2 + NADH + pyruvate  (cytosol)
   Genes: g.244739.CDS.4043 and g.244739.CDS.4043

4. succinate-semialdehyde dehydrogenase (NAD), reversible
   H2O + NAD+ + Succinic semialdehyde <=> 2 H+ + NADH + Succinate  (cytosol)
   Genes: g.244739.CDS.859

Subsystem: Butanoate metabolism